AGORA2 Streptococcus agalactiae CCUG 37430: Nucleotide interconversion
Organism: Streptococcus agalactiae CCUG 37430
70 reactions and 50 genes.

reaction | equation | compartment | EC | gene rule | PMID
2,3-Cyclic UMP 3-nucleotidohydrolase | 2,3-cyclic UMP(1-) + H2O => 3-UMP(2-) + H+ | cytosol | 3.1.4.16 | SAG0058_RS116740 or WP_000033936.1 | -
2,3-Cyclic CMP 3-nucleotidohydrolase | 2,3-Cyclic CMP + H2O => 3-cmp + H+ | cytosol | 3.1.4.16 | WP_000033936.1 or SAG0058_RS116740 | -
2,3-Cyclic AMP 3-nucleotidohydrolase | 2,3-Cyclic AMP + H2O => 3-AMP(2-) + H+ | cytosol | 3.1.4.16 | SAG0058_RS116740 or WP_000033936.1 | -
2,3-Cyclic GMP 3-nucleotidohydrolase | 2,3-Cyclic GMP + H2O => 3-GMP + H+ | cytosol | 3.1.4.16 | WP_000033936.1 or SAG0058_RS116740 | -
Adenylate Kinase | AMP + ATP <=> 2 ADP | cytosol | 2.7.4.3 | 1154810.3.446_17.peg | -
Adentylate Kinase (GTP) | AMP + GTP <=> ADP + GDP | cytosol | 2.7.4.10, 2.7.4.4 | 1154810.3.446_17.peg | -
Adenylate Cyclase | ATP => 3,5-cyclic AMP(1-) + Diphosphate | cytosol | 4.6.1.1 | (WP_000149079.1 or SAG0058_RS111405) or (SAG0058_RS111405 or WP_000149079.1) | -
ADPribose Diphosphatase | ADPribose + H2O => AMP + 2 H+ + alpha-D-Ribose 5-phosphate | cytosol | 3.6.1.13 | QOR44_RS07540 [WP_000344991.1] or SAG0058_RS117265 | -
3, 5-Bisphosphate Nucleotidase | H2O + adenosine 3,5-bismonophosphate(4-) => AMP + phosphate | cytosol | 3.1.3.7, 3.1.3.97 | - | -
ATPcytidine 5-Phosphotransferase | ATP + Cytidine => ADP + CMP + H+ | cytosol | 2.7.1.213, 2.7.1.48 | SAG0058_RS113300 or udk [WP_001227823.1] | -
cytidine kinase (GTP) | Cytidine + GTP => CMP + GDP + H+ | cytosol | 2.7.1.213, 2.7.1.48 | SAG0058_RS113300 or udk [WP_001227823.1] | -
Cytidylate Kinase (CMP) | ATP + CMP <=> ADP + CDP | cytosol | 2.7.4.14, 2.7.4.25 | cmk [WP_001084720.1] or SAG0058_RS116030 | -
adenylate kinase (CTP) | AMP + CTP <=> ADP + CDP | cytosol | - | 1154810.3.446_17.peg | -
Nucleoside-Diphosphate Kinase (ATP:CDP) | ATP + CDP <=> ADP + CTP | cytosol | 2.7.4.6 | SAG0058_RS113650 or WP_000438314.1 | -
ribonucleoside-triphosphate reductase (CTP) | CTP + Reduced thioredoxin => dCTP + H2O + Oxidized thioredoxin | cytosol | 1.17.4.2 | SAG0058_RS118470 | -
adenylate kinase (dCTP) | AMP + dCTP <=> ADP + dCDP | cytosol | - | 1154810.3.446_17.peg | -
Cytidylate Kinase (dCMP) | ATP + dCMP <=> ADP + dCDP | cytosol | 2.7.4.13, 2.7.4.14, 2.7.4.25 | SAG0058_RS116030 or cmk [WP_001084720.1] | -
Nucleoside-Diphosphate Kinase (ATP:dCDP) | ATP + dCDP <=> ADP + dCTP | cytosol | 2.7.4.6 | SAG0058_RS113650 or WP_000438314.1 | -
Ribonucleoside-Diphosphate Reductase (CDP) | CDP + Reduced thioredoxin => dCDP + H2O + Oxidized thioredoxin | cytosol | 1.17.4.1 | (SAG0058_RS120580 or SAG0058_RS113260) and (SAG0058_RS113265 or SAG0058_RS120590) and (SAG0058_RS120585 or SAG0058_RS116745) | -
Deoxyuridine Kinase (ATP:Deoxyuridine) | ATP + Deoxyuridine => ADP + dUMP + H+ | cytosol | 2.7.1.145, 2.7.1.21 | SAG0058_RS111490 or WP_000068112.1 | -
Thymidylate Synthase | dUMP + 5,10-Methylenetetrahydrofolate => 7,8-Dihydrofolate + dTMP | cytosol | 2.1.1.45 | 1154810.3.1103_20.peg | -
DTMP Kinase | ATP + dTMP => ADP + dTDP | cytosol | 2.7.4.12, 2.7.4.13, 2.7.4.9 | SAG0058_RS117405 or WP_000715592.1 | -
adenylate kinase (dTTP) | AMP + dTTP <=> ADP + dTDP | cytosol | - | 1154810.3.446_17.peg | -
Nucleoside-Diphosphate Kinase (ATP:dTDP) | ATP + dTDP <=> ADP + dTTP | cytosol | 2.7.4.6 | SAG0058_RS113650 or WP_000438314.1 | -
ATP:dUMP Phosphotransferase | ATP + dUMP <=> ADP + dUDP | cytosol | 3.2.1.18 | gmk [WP_000003861.1] or SAG0058_RS119605 | -
adenylate kinase (dUTP) | AMP + dUTP <=> ADP + dUDP | cytosol | - | 1154810.3.446_17.peg | -
Nucleoside-Diphosphate Kinase (ATP:dUDP) | ATP + dUDP <=> ADP + dUTP | cytosol | 2.7.4.6 | SAG0058_RS113650 or WP_000438314.1 | -
Deoxyuridine Phosphorylase | Deoxyuridine + phosphate <=> 2-Deoxy-D-ribose 1-phosphate + uracil | cytosol | 2.4.2.1, 2.4.2.2, 2.4.2.3, 2.4.2.4 | (SAG0058_RS111010 or SAG0058_RS111000) or (deoD [WP_000022113.1] or WP_000173383.1 or WP_001866071.1) | -
Nucleoside-Diphosphate Kinase (ATP:GDP) | ATP + GDP <=> ADP + GTP | cytosol | 2.7.4.6 | SAG0058_RS113650 or WP_000438314.1 | -
Nucleoside-Diphosphate Kinase (ATP:DIDP) | ATP + dIDP <=> ADP + dITP(4-) | cytosol | 2.7.4.6 | WP_000438314.1 | -
Nucleoside-Diphosphate Kinase (ATP:UDP) | ATP + UDP <=> ADP + UTP | cytosol | 2.7.4.6 | 1154810.3.1546_16.peg | -
CTP Synthase (NH3) | ATP + Ammonium + UTP => ADP + CTP + 2 H+ + phosphate | cytosol | 6.3.4.2 | SAG0058_RS112245 or (SAG0058_RS112155 or WP_000514047.1) | -
UTPcytidine 5-phosphotransferase | Cytidine + UTP => CMP + H+ + UDP | cytosol | 2.7.1.48 | SAG0058_RS113300 or udk [WP_001227823.1] | -
ribonucleoside-triphosphate reductase (UTP) | Reduced thioredoxin + UTP => dUTP + H2O + Oxidized thioredoxin | cytosol | 1.17.4.2 | SAG0058_RS118470 | -
Uridine triphosphate:AMP phosphotransferase | AMP + UTP <=> ADP + UDP | cytosol | 2.7.4.10 | 1154810.3.446_17.peg | -
ATP:nucleoside-phosphate phosphotransferase | ATP + Nucleoside phosphate <=> ADP + Nucleoside diphosphate | cytosol | - | gmk [WP_000003861.1] or SAG0058_RS119605 | -
5-Nucleotidase (AMP) | AMP + H2O => Adenosine + phosphate | cytosol | 3.1.3.5 | SAG0058_RS115765 | -
Adenosine Kinase | Adenosine + ATP => ADP + AMP + H+ | cytosol | 2.7.1.20, 2.7.1.74 | coaE [WP_000930246.1] or SAG0058_RS120140 | -
Purine-Nucleoside Phosphorylase (Adenosine) | Adenosine + phosphate <=> Adenine + alpha-D-Ribose 1-phosphate | cytosol | 2.4.2.1 | (SAG0058_RS111010 or SAG0058_RS111000) or (deoD [WP_000022113.1] or WP_001866071.1 or WP_000173383.1) | -
Purine-Nucleoside Phosphorylase (Xanthosine) | phosphate + xanthosine <=> alpha-D-Ribose 1-phosphate + Xanthine | cytosol | 2.4.2.-, 2.4.2.1 | (SAG0058_RS111000 or SAG0058_RS111010) or (deoD [WP_000022113.1] or WP_001866071.1 or WP_000173383.1) | -
Ribonucleoside-Diphosphate Reductase (ADP) | ADP + Reduced thioredoxin => dADP + H2O + Oxidized thioredoxin | cytosol | 1.17.4.1 | (SAG0058_RS113260 or SAG0058_RS120580) and (SAG0058_RS113265 or SAG0058_RS120590) and (SAG0058_RS120585 or SAG0058_RS116745) | -
adenylate kinase (dATP) | AMP + dATP <=> ADP + dADP | cytosol | - | 1154810.3.446_17.peg | -
guanylate kinase (GMPdATP) | dATP + GMP <=> dADP + GDP | cytosol | 2.7.4.8 | SAG0058_RS119605 or gmk [WP_000003861.1] | -
Nucleoside-Diphosphate Kinase (ATP:dADP) | ATP + dADP <=> ADP + dATP | cytosol | 2.7.4.6 | SAG0058_RS113650 or WP_000438314.1 | -
ATP:AMP Phosphotransferase Ec:2.7.4.11 | ATP + dAMP(2-) <=> ADP + dADP | cytosol | 2.7.4.11 | SAG0058_RS118885 or WP_001050420.1 | -
Ribonucleoside-Diphosphate Reductase (GDP) | GDP + Reduced thioredoxin => dGDP + H2O + Oxidized thioredoxin | cytosol | 1.17.4.1 | (SAG0058_RS113260 or SAG0058_RS120580) and (SAG0058_RS116745 or SAG0058_RS120585) and (SAG0058_RS120590 or SAG0058_RS113265) | -
adenylate kinase (dGTP) | AMP + dGTP <=> ADP + dGDP | cytosol | - | 1154810.3.446_17.peg | -
Deoxyguanylate Kinase (dGMP:ATP) | ATP + dGMP <=> ADP + dGDP | cytosol | 2.7.4.12, 2.7.4.13, 2.7.4.8 | (gmk [WP_000003861.1] or SAG0058_RS119605) or (gmk [WP_000003861.1] or SAG0058_RS119605) | -
Nucleoside-Diphosphate Kinase (ATP:dGDP) | ATP + dGDP <=> ADP + dGTP | cytosol | 2.7.4.6 | SAG0058_RS113650 or WP_000438314.1 | -
Nucleoside triphosphate tripolyhydrolase | dGTP + H2O => Deoxyguanosine + triphosphate(5-) | cytosol | 3.1.5.1 | SAG0058_RS114730 | -
ATP:Deoxyguanosine 5-Phosphotransferase | ATP + Deoxyguanosine => ADP + dGMP + H+ | cytosol | 2.7.1.113 | ((SAG0058_RS116440 or WP_000909526.1) and SAG0058_RS116440) or SAG0058_RS116440 | -
5-Nucleotidase (dGMP) | dGMP + H2O => Deoxyguanosine + phosphate | cytosol | 3.1.3.5, 3.1.3.89 | SAG0058_RS115765 | -
adenylate kinase (Inorganic triphosphate) | AMP + triphosphate(5-) <=> ADP + Diphosphate | cytosol | 2.7.4.3 | WP_001050420.1 or SAG0058_RS118885 | -
Ribonucleoside-Diphosphate Reductase (UDP) | Reduced thioredoxin + UDP => dUDP + H2O + Oxidized thioredoxin | cytosol | 1.17.4.1 | (SAG0058_RS120580 or SAG0058_RS113260) and (SAG0058_RS120590 or SAG0058_RS113265) and (SAG0058_RS116745 or SAG0058_RS120585) | -
ribonucleoside-triphosphate reductase (ATP) | ATP + Reduced thioredoxin => dATP + H2O + Oxidized thioredoxin | cytosol | 1.17.4.2 | SAG0058_RS118470 | -
ribonucleoside-triphosphate reductase (GTP) | GTP + Reduced thioredoxin => dGTP + H2O + Oxidized thioredoxin | cytosol | 1.17.4.2 | SAG0058_RS118470 | -
Thymidine Kinase (ATP:Thymidine) | ATP + Thymidine => ADP + dTMP + H+ | cytosol | 2.7.1.145, 2.7.1.21 | SAG0058_RS111490 or WP_000068112.1 | -
UMP Kinase | ATP + UMP <=> ADP + UDP | cytosol | 2.7.4.14, 2.7.4.22, 2.7.4.4 | (SAG0058_RS118885 or WP_001050420.1) or (gmk [WP_000003861.1] or SAG0058_RS119605) | -
Adenylosuccinate Synthase | L-aspartate + GTP + IMP => N6-(1,2-Dicarboxyethyl)-AMP + GDP + 2 H+ + phosphate | cytosol | 6.3.4.4 | 1154810.3.958.peg | -
ITPcytidine 5-phosphotransferase | Cytidine + ITP(3-) => CMP + H+ + IDP(3-) | cytosol | 2.7.4.14 | SAG0058_RS116030 or cmk [WP_001084720.1] | -
Nucleoside-Diphosphate Kinase (ATP:IDP) | ATP + IDP(3-) <=> ADP + ITP(3-) | cytosol | 2.7.4.6 | SAG0058_RS113650 or WP_000438314.1 | -
Deoxyadenosine Deaminase | 2-deoxyadenosine + H2O + H+ => Deoxyinosine + Ammonium | cytosol | 3.5.4.4 | SAG0058_RS114605 or WP_000189639.1 | -
Deoxyadenosine Kinase | ATP + 2-deoxyadenosine => ADP + dAMP(2-) + H+ | cytosol | 2.7.1.145, 2.7.1.74, 2.7.1.76 | SAG0058_RS116440 and (WP_000909526.1 or SAG0058_RS116440) | -
5-Nucleotidase (dAMP) | dAMP(2-) + H2O => 2-deoxyadenosine + phosphate | cytosol | 3.1.3.5, 3.1.3.89 | SAG0058_RS115765 | -
Guanylate Kinase (GMP:ATP) | ATP + GMP <=> ADP + GDP | cytosol | 2.7.4.8 | (SAG0058_RS119605 or gmk [WP_000003861.1]) or (gmk [WP_000003861.1] or SAG0058_RS119605) | -
GMP Reductase | GMP + 2 H+ + NADPH => IMP + NADP+ + Ammonium | cytosol | 1.7.1.7 | 1154810.3.1991.peg | -
IMP Dehydrogenase | H2O + IMP + NAD+ => H+ + NADH + Xanthosine 5-phosphate | cytosol | 1.1.1.205 | 1154810.3.1874_19.peg | -
GMP Synthase | ATP + L-glutamine + H2O + Xanthosine 5-phosphate => AMP + L-glutamate + GMP + 2 H+ + Diphosphate | cytosol | 6.3.5.2 | 1154810.3.408_17.peg | -
5-Nucleotidase (GMP) | GMP + H2O => Guanosine + phosphate | cytosol | 3.1.3.5 | SAG0058_RS115765 | -
5-Nucleotidase (XMP) | H2O + Xanthosine 5-phosphate => phosphate + xanthosine | cytosol | 3.1.3.5 | SAG0058_RS115765 | -